Phosphatidylcholine Biosynthesis PC(18:2(9Z,12Z)/20:4(8Z,11Z,14Z,17Z)) (SMP0014465, PW015336)

Organism: Homo sapiens
Category: Metabolite Pathway / Metabolic

Summary:
Phosphatidylcholines (PC) are a class of phospholipids that incorporate a phosphocholine headgroup into a diacylglycerol backbone. They are the most abundant phospholipid in eukaryotic cell membranes and has both structural and signalling roles. In eukaryotes, there exist two phosphatidylcholine biosynthesis pathways: the Kennedy pathway and the methylation pathway. The Kennedy pathway begins with the direct phosphorylation of free choline into phosphocholine followed by conversion into CDP-choline and subsequently phosphatidylcholine. It is the major synthesis route in animals. The methylation pathway involves the 3 successive methylations of phosphatidylethanolamine to form phosphatidylcholine. The first reaction of the Kennedy pathway involves the cytosol-localized enzyme choline/ethanolamine kinase catalyzing the conversion of choline into phosphocholine. Second, choline-phosphate cytidylyltransferase, localized to the endoplasmic reticulum membrane, catalyzes the conversion of phosphocholine to CDP-choline. Last, choline/ethanolaminephosphotransferase catalyzes phosphatidylcholine biosynthesis from CDP-choline. It requires either magnesium or manganese ions as cofactors. A parallel Kennedy pathway forms phosphatidylethanolamine from ethanolamine - the only difference being a different enzyme, ethanolamine-phosphate cytidylyltransferase, catalyzing the second step. Phosphatidylethanolamine is also synthesized from phosphatidylserine in the mitochondrial membrane by phosphatidylserine decarboxylase. Phosphatidylethanolamine funnels into the methylation pathway in which phosphatidylethanolamine N-methyltransferase (PEMT) then catalyzes three sequential N-methylation steps to convert phosphatidylethanolamine to phosphatidylcholine. PEMT uses S-adenosyl-L-methionine as a methyl donor.

Proteins:
Phosphatidylethanolamine N-methyltransferase (PEMT, Q9UBM1); Phosphatidylserine decarboxylase proenzyme (PISD, Q9UG56); Ethanolamine-phosphate cytidylyltransferase (PCYT2, Q99447); Choline/ethanolaminephosphotransferase 1 (CEPT1, Q9Y6K0); Choline kinase alpha (CHKA, P35790); Choline-phosphate cytidylyltransferase A (PCYT1A, P49585)

Metabolites:
Adenosine diphosphate; Adenosine triphosphate; CDP-Choline; CDP-Ethanolamine; Carbon dioxide; Choline; Cytidine monophosphate; Cytidine triphosphate; DG(18:2(9Z,12Z)/20:4(8Z,11Z,14Z,17Z)/0:0); Ethanolamine; Hydrogen Ion; O-Phosphoethanolamine; PC(18:2(9Z,12Z)/20:4(8Z,11Z,14Z,17Z)); PE(18:2(9Z,12Z)/20:4(8Z,11Z,14Z,17Z)); PE-NMe(18:2(9Z,12Z)/20:4(8Z,11Z,14Z,17Z)); PE-NMe2(18:2(9Z,12Z)/20:4(8Z,11Z,14Z,17Z)); PS(18:2(9Z,12Z)/20:4(8Z,11Z,14Z,17Z)); Phosphorylcholine; Pyrophosphate; S-Adenosylhomocysteine; S-Adenosylmethionine

Steps:
1. PS(18:2(9Z,12Z)/20:4(8Z,11Z,14Z,17Z)) => PE(18:2(9Z,12Z)/20:4(8Z,11Z,14Z,17Z)) + Carbon dioxide; enzyme: Phosphatidylserine decarboxylase proenzyme (PISD)
2. PE(18:2(9Z,12Z)/20:4(8Z,11Z,14Z,17Z)) + S-Adenosylmethionine => S-Adenosylhomocysteine + PE-NMe(18:2(9Z,12Z)/20:4(8Z,11Z,14Z,17Z)); enzyme: Phosphatidylethanolamine N-methyltransferase (PEMT)
3. PE-NMe(18:2(9Z,12Z)/20:4(8Z,11Z,14Z,17Z)) + S-Adenosylmethionine => S-Adenosylhomocysteine + PE-NMe2(18:2(9Z,12Z)/20:4(8Z,11Z,14Z,17Z)); enzyme: Phosphatidylethanolamine N-methyltransferase (PEMT); EC 2.1.1.71
4. PE-NMe2(18:2(9Z,12Z)/20:4(8Z,11Z,14Z,17Z)) + S-Adenosylmethionine => S-Adenosylhomocysteine + PC(18:2(9Z,12Z)/20:4(8Z,11Z,14Z,17Z)); enzyme: Phosphatidylethanolamine N-methyltransferase (PEMT); EC 2.1.1.71
5. Ethanolamine + Adenosine triphosphate => Adenosine diphosphate + Hydrogen Ion + O-Phosphoethanolamine; enzyme: Choline kinase alpha (CHKA); EC 2.7.1.82
6. Cytidine triphosphate + O-Phosphoethanolamine => CDP-Ethanolamine + Pyrophosphate; enzyme: Ethanolamine-phosphate cytidylyltransferase (PCYT2); EC 2.7.7.14
7. CDP-Ethanolamine + DG(18:2(9Z,12Z)/20:4(8Z,11Z,14Z,17Z)/0:0) => Cytidine monophosphate + PE(18:2(9Z,12Z)/20:4(8Z,11Z,14Z,17Z)); enzyme: Choline/ethanolaminephosphotransferase 1 (CEPT1)
8. Choline + Adenosine triphosphate => Adenosine diphosphate + Phosphorylcholine; enzyme: Choline kinase alpha (CHKA)
9. Cytidine triphosphate + Phosphorylcholine => CDP-Choline + Pyrophosphate; enzyme: Choline-phosphate cytidylyltransferase A (PCYT1A); EC 2.7.7.15
10. CDP-Choline + DG(18:2(9Z,12Z)/20:4(8Z,11Z,14Z,17Z)/0:0) => Cytidine monophosphate + Hydrogen Ion + PC(18:2(9Z,12Z)/20:4(8Z,11Z,14Z,17Z)); enzyme: Choline/ethanolaminephosphotransferase 1 (CEPT1)

References:
PMID 19915674, PMID 22791820, PMID 10893425, PMID 24387990, PMID 24387991, PMID 7918629, PMID 9083101, PMID 14702039